Path2Models BMID000000141887: Monoterpenoid biosynthesis
Organism: Frankia alni (strain ACN14a)
4 reactions and 6 genes.
The model assigns no subsystems; reactions are grouped by the KEGG pathway of their KEGG reaction, so a group may be only a fragment of its pathway. Arrows are two-way because the pipeline did not curate directions.

reaction | equation | compartment | EC | gene rule | PMID
MNXR8191_i: (+)-trans-carveol: NAD+ oxidoreductase | H(+) + NADH(2-) + (S)-carvone <-> (1R,5S)-carveol + NAD(+) | intracellular | 1.1.1.275 | FRAAL2525 or MetaCyc_GJ82_310_MONOMER or MetaCyc_GJ82_3252_MONOMER or MetaCyc_GJ82_3291_MONOMER or MetaCyc_GJ82_3501_MONOMER | -
MNXR57240_i: geranyl-diphosphate diphosphate-lyase [(3S)-linalool-forming] | Geranyl diphosphate + H2O <-> diphosphate(3-) + (S)-linalool | intracellular | 4.2.3.-, 4.2.3.25 | - | -
MNXR57241_i: geranyl-diphosphate diphosphate-lyase [(3R)-linalool-forming] | Geranyl diphosphate + H2O <-> diphosphate(3-) + (R)-linalool | intracellular | 4.2.3.26 | - | -
MNXR6901_i: (-)-trans-Carveol:NADP+ oxidoreductase | H(+) + (-)-carvone + NADPH <-> (-)-trans-carveol + NADP(+) | intracellular | 1.1.1.243 | MetaCyc_GJ82_1362_MONOMER | -

Genes: FRAAL2525, MetaCyc_GJ82_310_MONOMER, MetaCyc_GJ82_3252_MONOMER, MetaCyc_GJ82_3291_MONOMER, MetaCyc_GJ82_3501_MONOMER, MetaCyc_GJ82_1362_MONOMER